One subsystem of bin25_SPAdes_re-assembly_contigs.fa_assembly.RAST.mdl (vicru93/Community-scale-metabolic-modelling-in-AD), a genome-scale metabolic model of an organism or community that the file does not name: 8 reactions and 10 genes.
The model file names no subsystems; reactions are grouped by the subsystem or pathway that their identifiers have in BiGG, VMH, KEGG or MetaCyc, so a group may be only a fragment of its pathway.

1. UDP-N-acetylmuramoyl-L-alanyl-D-glutamyl-L-lysine:alanyl-D-alanine, EC 6.3.2.10
   ATP + Ala-Ala + UDP-N-acetylmuramoyl-L-alanyl-gamma-D-glutamyl-L-lysine => ADP + Phosphate + H+ + UDPMurAc(oyl-L-Ala-D-gamma-Glu-L-Lys-D-Ala-D-Ala)  (cytosol)
   Genes: bin25_SPAdes_re-assembly_contigs.fa_assembly.RAST.CDS.1554_mRNA and bin25_SPAdes_re-assembly_contigs.fa_assembly.RAST.CDS.1554
   Rhea 16086; KEGG R04573

2. UDPMurAc(oyl-L-Ala-D-gamma-Glu-L-Lys-D-Ala-D-Ala):undecaprenyl-phosphate phospho-N-acetylmuramoyl-pentapeptide-transferase, EC 2.7.8.13
   Undecaprenylphosphate + UDPMurAc(oyl-L-Ala-D-gamma-Glu-L-Lys-D-Ala-D-Ala) <=> UMP + MurAc(oyl-L-Ala-D-gamma-Glu-L-Lys-D-Ala-D-Ala)-diphospho- undecaprenol  (cytosol)
   Genes: bin25_SPAdes_re-assembly_contigs.fa_assembly.RAST.CDS.1555_mRNA and bin25_SPAdes_re-assembly_contigs.fa_assembly.RAST.CDS.1555
   KEGG R05629; MetaNetX MNXR109724, MNXR132731

3. UDP-N-acetylmuramoyl-L-alanyl-gamma-D-glutamyl-meso-2,6-diaminopimeloyl-D-alanyl-D-alanine:undecaprenyl-phosphate phospho-N-acetylmuramoyl-pentapeptide-transferase, EC 2.7.8.13
   Undecaprenylphosphate + UDP-N-acetylmuramoyl-L-alanyl-D-glutamyl-6-carboxy-L-lysyl-D-alanyl- D-alanine <=> UMP + Undecaprenyl-diphospho-N-acetylmuramoyl-L-alanyl-D-glutamyl-meso-2-6-diaminopimeloyl-D-alanyl-D-alanine  (cytosol)
   Genes: bin25_SPAdes_re-assembly_contigs.fa_assembly.RAST.CDS.1555_mRNA and bin25_SPAdes_re-assembly_contigs.fa_assembly.RAST.CDS.1555
   Rhea 28389, 28387; KEGG R05630; MetaNetX MNXR139385, MNXR142080

4. UDP-N-acetyl-D-glucosamine:undecaprenyl-diphospho-N-acetylmuramoyl-L-alanyl-gamma-D-glutamyl-meso-2,6-diaminopimeloyl-D-alanyl-D-alanine 4-beta-N-acetylglucosaminlytransferase, EC 2.4.1.227
   UDP-N-acetylglucosamine + Undecaprenyl-diphospho-N-acetylmuramoyl-L-alanyl-D-glutamyl-meso-2-6-diaminopimeloyl-D-alanyl-D-alanine <=> UDP + Undecaprenyl-diphospho-N-acetylmuramoyl--N-acetylglucosamine-L-ala-D-glu-meso-2-6-diaminopimeloyl-D-ala-D-ala  (cytosol)
   Genes: bin25_SPAdes_re-assembly_contigs.fa_assembly.RAST.CDS.1984 and bin25_SPAdes_re-assembly_contigs.fa_assembly.RAST.CDS.1984_mRNA
   Rhea 31230; KEGG R05032; MetaNetX MNXR105037, MNXR139325

5. Undecaprenyl-diphospho-N-acetylmuramoyl-(N-acetylglucosamine)-, EC 6.3.1.2
   ATP + NH3 + Undecaprenyl-diphospho-N-acetylmuramoyl--N-acetylglucosamine-L-ala-D-glu-meso-2-6-diaminopimeloyl-D-ala-D-ala => ADP + Phosphate + H+ + Undecaprenyl-diphospho-N-acetylmuramoyl-(N-acetylglucosamine)-L-alanyl-D-glutaminyl-meso-2,6-diaminopimeloyl-D-alanyl-D-alanine  (cytosol)
   Genes: bin25_SPAdes_re-assembly_contigs.fa_assembly.RAST.CDS.249_mRNA and bin25_SPAdes_re-assembly_contigs.fa_assembly.RAST.CDS.249
   MetaNetX MNXR100254

6. UDP-N-acetyl-D-glucosamine:N-acetyl-alpha-D-muramyl(oyl-L-Ala-gamma-D-Glu-L-Lys-D-Ala-D-Ala)-diphosphoundecaprenol 4-beta-N-acetylglucosaminlytransferase, EC 2.4.1.227
   UDP-N-acetylglucosamine + MurAc(oyl-L-Ala-D-gamma-Glu-L-Lys-D-Ala-D-Ala)-diphospho- undecaprenol <=> UDP + Undecaprenyl-diphospho-N-acetylmuramoyl-(N-acetylglucosamine)-L-alanyl-gamma-D-glutamyl-L-lysyl-D-alanyl-D-alanine  (cytosol)
   Genes: bin25_SPAdes_re-assembly_contigs.fa_assembly.RAST.CDS.1984 and bin25_SPAdes_re-assembly_contigs.fa_assembly.RAST.CDS.1984_mRNA
   Rhea 23195; KEGG R05662; MetaNetX MNXR105036

7. Undecaprenyl-diphospho-N-acetylmuramoyl-(N-acetylglucosamine)-L-alanyl-gamma-D-glutamyl-L-lysyl-D-alanyl-D-alanine:ammonia ligase (ADP-forming), EC 6.3.5.-
   ATP + NH3 + Undecaprenyl-diphospho-N-acetylmuramoyl-(N-acetylglucosamine)-L-alanyl-gamma-D-glutamyl-L-lysyl-D-alanyl-D-alanine => ADP + Phosphate + H+ + Undecaprenyl-diphospho-N-acetylmuramoyl-(N-acetylglucosamine)-L-alanyl-D-isoglutaminyl-L-lysyl-D-alanyl-D-alanine  (cytosol)
   Genes: bin25_SPAdes_re-assembly_contigs.fa_assembly.RAST.CDS.249_mRNA and bin25_SPAdes_re-assembly_contigs.fa_assembly.RAST.CDS.249
   KEGG R05030; MetaNetX MNXR100253

8. Undecaprenyl-diphosphate phosphohydrolase, EC 3.6.1.27
   H2O + Bactoprenyl diphosphate => Phosphate + 2 H+ + Undecaprenylphosphate  (cytosol)
   Genes: bin25_SPAdes_re-assembly_contigs.fa_assembly.RAST.CDS.2942_mRNA and bin25_SPAdes_re-assembly_contigs.fa_assembly.RAST.CDS.2942
   Rhea 28097, 28095; KEGG R05627; MetaNetX MNXR109723, MNXR134586

Genes: bin25_SPAdes_re-assembly_contigs.fa_assembly.RAST.CDS.1984, bin25_SPAdes_re-assembly_contigs.fa_assembly.RAST.CDS.1984_mRNA, bin25_SPAdes_re-assembly_contigs.fa_assembly.RAST.CDS.1555_mRNA, bin25_SPAdes_re-assembly_contigs.fa_assembly.RAST.CDS.1555, bin25_SPAdes_re-assembly_contigs.fa_assembly.RAST.CDS.249_mRNA, bin25_SPAdes_re-assembly_contigs.fa_assembly.RAST.CDS.249, bin25_SPAdes_re-assembly_contigs.fa_assembly.RAST.CDS.1554_mRNA, bin25_SPAdes_re-assembly_contigs.fa_assembly.RAST.CDS.1554, bin25_SPAdes_re-assembly_contigs.fa_assembly.RAST.CDS.2942_mRNA, bin25_SPAdes_re-assembly_contigs.fa_assembly.RAST.CDS.2942

Subsystem: Peptidoglycan biosynthesis